A KEGG organism pathway
Organism: Klebsiella michiganensis M1 (Prokaryotes > Bacteria > Enterobacteria > Klebsiella)
The steps and any description are KEGG's general ones. This genome's genes are matched to them by orthology.

Reactions:
- 5-Carboxy-2-pentenoyl-CoA => (3S)-3-Hydroxyadipyl-CoA. 5-Carboxy-2-pentenoyl-CoA + H2O <=> (3S)-3-Hydroxyadipyl-CoA (R06942, EC 4.2.1.17). Catalysed by enoyl-CoA hydratase: HR38_17775; 3-hydroxyacyl-CoA dehydrogenase / enoyl-CoA hydratase / 3-hydroxybutyryl-CoA epimerase: fadJ (HR38_24785); 3-hydroxyacyl-CoA dehydrogenase / enoyl-CoA hydratase / 3-hydroxybutyryl-CoA epimerase / enoyl-CoA isomerase: fadB (HR38_06440).
- (3S)-3-Hydroxyadipyl-CoA => 3-Oxoadipyl-CoA. (3S)-3-Hydroxyadipyl-CoA + NAD+ <=> 3-Oxoadipyl-CoA + NADH + H+ (R06941, EC 1.1.1.35). Catalysed by 3-hydroxyacyl-CoA dehydrogenase / enoyl-CoA hydratase / 3-hydroxybutyryl-CoA epimerase: fadJ; 3-hydroxyacyl-CoA dehydrogenase / enoyl-CoA hydratase / 3-hydroxybutyryl-CoA epimerase / enoyl-CoA isomerase: fadB.

Name of this pathway: Caprolactam degradation - Klebsiella michiganensis M1
KEGG pathway kom00930
Class: Metabolism > Xenobiotics biodegradation and metabolism
